EMBL GEMs Clostridium formicaceticum ATCC 27076: Galactose metabolism
Organism: Clostridium formicaceticum ATCC 27076
3 reactions.
The model file names no subsystems; reactions are grouped by the subsystem or pathway that their identifiers have in BiGG, VMH, KEGG or MetaCyc, so a group may be only a fragment of its pathway.

1. Galactose 1 phosphate uridylyltransferase, EC 2.7.7.64
   Alpha-D-Galactose 1-phosphate + H+ + UTP ⇌ Diphosphate + UDPgalactose  (cytosol)

2. Beta-glucuronidase (tryptophanyl)
   H2O + Tryptophanyl-beta-D-glucuronide → D-Glucuronate + H+ + L-Tryptophan  (cytosol)

3. Glucuronosyltransferase (tryptophanyl)
   L-Tryptophan + UDP-D-glucuronate ⇌ UDP + Tryptophanyl-beta-D-glucuronide  (cytosol)